Microbial metabolism in diverse environments - Bacillus altitudinis (part 2 of 2)
KEGG pathway balt01120
Organism: Bacillus altitudinis (Prokaryotes > Bacteria > Bacilli > Bacillus)
The steps and any description are KEGG's general ones. This genome's genes are matched to them by orthology.

## Further reactions
Glycolate <=> Glyoxylate. Glycolate + NADP+ <=> Glyoxylate + NADPH + H+ (R00465, EC 1.1.1.79). Catalysed by glyoxylate/hydroxypyruvate/2-ketogluconate reductase: CFN77_16590.
Glycolate <=> Glyoxylate. Glycolate + Oxygen <=> Glyoxylate + Hydrogen peroxide (R00475, EC 1.1.3.15). Catalysed by glycolate dehydrogenase FAD-linked subunit: glcD (CFN77_09685); glycolate dehydrogenase iron-sulfur subunit: CFN77_09690.
Glycolate <=> Glyoxylate. Glycolate + Acceptor <=> Glyoxylate + Reduced acceptor (R00476, EC 1.1.99.14). Catalysed by glycolate dehydrogenase FAD-linked subunit: glcD; glycolate dehydrogenase iron-sulfur subunit: CFN77_09690.
Glycolate <=> Glyoxylate. Glycolate + NAD+ <=> Glyoxylate + NADH + H+ (R00717, EC 1.1.1.26). Catalysed by glyoxylate reductase: CFN77_15525.
Pyruvate <=> Phosphoenolpyruvate. ATP + Pyruvate <=> ADP + Phosphoenolpyruvate (R00200, EC 2.7.1.40). Catalysed by pyruvate kinase: pyk (CFN77_13765).
Pyruvate <=> Acetyl-CoA. Pyruvate + CoA + NAD+ <=> Acetyl-CoA + CO2 + NADH + H+ (R00209, EC 1.2.1.104). Catalysed by pyruvate dehydrogenase E1 component subunit alpha: pdhA (CFN77_07425); pyruvate dehydrogenase E1 component subunit beta: CFN77_07430; dihydrolipoyl dehydrogenase: lpdA (CFN77_02680), lpdA (CFN77_06565), lpdA (CFN77_07440), lpdA (CFN77_11490); pyruvate dehydrogenase E2 component (dihydrolipoyllysine-residue acetyltransferase): CFN77_02675, CFN77_06560, CFN77_07435.
Succinate semialdehyde <=> Succinate. Succinate semialdehyde + NAD+ + H2O <=> Succinate + NADH + H+ (R00713, EC 1.2.1.16). Catalysed by succinate-semialdehyde dehydrogenase / glutarate-semialdehyde dehydrogenase: CFN77_02240.
Succinate semialdehyde <=> Succinate. Succinate semialdehyde + NADP+ + H2O <=> Succinate + NADPH + H+ (R00714, EC 1.2.1.16, 1.2.1.79). Catalysed by succinate-semialdehyde dehydrogenase / glutarate-semialdehyde dehydrogenase: CFN77_02240.
(S)-3-Hydroxybutanoyl-CoA <=> Acetoacetyl-CoA. (S)-3-Hydroxybutanoyl-CoA + NADP+ <=> Acetoacetyl-CoA + NADPH + H+ (R01976, EC 1.1.1.157). Catalysed by 3-hydroxybutyryl-CoA dehydrogenase: CFN77_17815.
L-Glutamate <=> L-Glutamine. 2 L-Glutamate + NADP+ <=> L-Glutamine + 2-Oxoglutarate + NADPH + H+ (R00114, EC 1.4.1.13). Catalysed by glutamate synthase (NADPH) large chain: CFN77_09810; glutamate synthase (NADPH) small chain: gltD.
L-Glutamate <=> 2-Oxoglutarate. L-Glutamate + NAD+ + H2O <=> 2-Oxoglutarate + Ammonia + NADH + H+ (R00243, EC 1.4.1.2). Catalysed by glutamate dehydrogenase: CFN77_10890.
2-Oxoglutarate <=> Succinyl-CoA. 2-Oxoglutarate + CoA + NAD+ <=> Succinyl-CoA + CO2 + NADH + H+ (R08549, EC 1.2.1.105). Catalysed by 2-oxoglutarate dehydrogenase E1 component: sucA (CFN77_10050); dihydrolipoyl dehydrogenase: lpdA; 2-oxoglutarate dehydrogenase E2 component (dihydrolipoamide succinyltransferase): odhB (CFN77_10045).
4-Aminobutanoate <=> Succinate semialdehyde. 4-Aminobutanoate + 2-Oxoglutarate <=> Succinate semialdehyde + L-Glutamate (R01648, EC 2.6.1.19). Catalysed by 4-aminobutyrate aminotransferase / (S)-3-amino-2-methylpropionate transaminase / 5-aminovalerate transaminase: gabT.
L-Glutamyl-tRNA(Glu) <=> (S)-4-Amino-5-oxopentanoate. L-Glutamyl-tRNA(Glu) + NADPH + H+ <=> (S)-4-Amino-5-oxopentanoate + tRNA(Glu) + NADP+ (R04109, EC 1.2.1.70). Catalysed by glutamyl-tRNA reductase: CFN77_13105.
(S)-4-Amino-5-oxopentanoate <=> 5-Aminolevulinate. 5-Aminolevulinate <=> (S)-4-Amino-5-oxopentanoate (R02272, EC 5.4.3.8). Catalysed by glutamate-1-semialdehyde 2,1-aminomutase: CFN77_04305, hemL (CFN77_13080).
5-Aminolevulinate <=> Porphobilinogen. 2 5-Aminolevulinate <=> Porphobilinogen + 2 H2O (R00036, EC 4.2.1.24). Catalysed by porphobilinogen synthase: hemB (CFN77_13085).
Porphobilinogen <=> Hydroxymethylbilane. 4 Porphobilinogen + H2O <=> Hydroxymethylbilane + 4 Ammonia (R00084, EC 2.5.1.61). Catalysed by hydroxymethylbilane synthase: CFN77_13095.
Hydroxymethylbilane <=> Uroporphyrinogen III. Hydroxymethylbilane <=> Uroporphyrinogen III + H2O (R03165, EC 4.2.1.75). Catalysed by uroporphyrinogen-III synthase: CFN77_09730, CFN77_13090.
Uroporphyrinogen III <=> Precorrin 2. 2 S-Adenosyl-L-methionine + Uroporphyrinogen III <=> 2 S-Adenosyl-L-homocysteine + Precorrin 2 (R03194, EC 2.1.1.107). Catalysed by uroporphyrin-III C-methyltransferase: cobA (CFN77_07985).
3-Phospho-D-glycerate <=> 3-Phosphonooxypyruvate. 3-Phospho-D-glycerate + NAD+ <=> 3-Phosphonooxypyruvate + NADH + H+ (R01513, EC 1.1.1.95). Catalysed by D-3-phosphoglycerate dehydrogenase / 2-oxoglutarate reductase: CFN77_10940.
Glycerone phosphate <=> Methylglyoxal. Glycerone phosphate <=> Methylglyoxal + Orthophosphate (R01016, EC 4.2.3.3). Catalysed by methylglyoxal synthase: mgsA (CFN77_10630).
D-Ribose 5-phosphate <=> 5-Phospho-alpha-D-ribose 1-diphosphate. ATP + D-Ribose 5-phosphate <=> AMP + 5-Phospho-alpha-D-ribose 1-diphosphate (R01049, EC 2.7.6.1). Catalysed by ribose-phosphate pyrophosphokinase: CFN77_00330.
D-Lysine <=> 6-Amino-2-oxohexanoate. D-Lysine + 2-Oxo acid <=> 6-Amino-2-oxohexanoate + D-Amino acid (R02851, EC 2.6.1.21). Catalysed by D-alanine transaminase: dat (CFN77_04870).
L-Serine <=> O-Acetyl-L-serine. L-Serine + Acetyl-CoA <=> O-Acetyl-L-serine + CoA (R00586, EC 2.3.1.30). Catalysed by serine O-acetyltransferase: cysE (CFN77_00625), CFN77_05435.
Hydrogen sulfide + O-Acetyl-L-serine <=> Acetate + L-Cysteine. O-Acetyl-L-serine + Hydrogen sulfide <=> L-Cysteine + Acetate (R00897, EC 2.5.1.47). Catalysed by cysteine synthase: cysK (CFN77_00450), cysK (CFN77_14195).
L-Serine <=> 5,10-Methylenetetrahydromethanopterin. L-Serine + 5,6,7,8-Tetrahydromethanopterin <=> 5,10-Methylenetetrahydromethanopterin + Glycine + H2O (R09099, EC 2.1.2.1). Catalysed by glycine hydroxymethyltransferase: CFN77_17670.
2-Phospho-D-glycerate <=> 3-Phospho-D-glycerate (R01518, EC 5.4.2.11, 5.4.2.12). Catalysed by 2,3-bisphosphoglycerate-dependent phosphoglycerate mutase: CFN77_04450; 2,3-bisphosphoglycerate-independent phosphoglycerate mutase: CFN77_16335.
alpha-D-Glucose 6-phosphate <=> beta-D-Fructose 6-phosphate (R02740, EC 5.3.1.9). Catalysed by glucose-6-phosphate isomerase: CFN77_15120.
2,3-Dihydroxytoluene <=> 2-Hydroxy-6-keto-2,4-heptadienoate. 2,3-Dihydroxytoluene + Oxygen <=> 2-Hydroxy-6-keto-2,4-heptadienoate (R04089, EC 1.13.11.2). Catalysed by catechol 2,3-dioxygenase: CFN77_18635.
Formaldehyde <=> Formate. Formaldehyde + NAD+ + H2O <=> Formate + NADH + H+ (R00604, EC 1.2.1.46). Catalysed by glutathione-independent formaldehyde dehydrogenase: fdhA (CFN77_12585).
S-(Hydroxymethyl)glutathione <=> S-Formylglutathione. S-(Hydroxymethyl)glutathione + NAD+ <=> S-Formylglutathione + NADH + H+ (R06983, EC 1.1.1.284). Catalysed by S-(hydroxymethyl)glutathione dehydrogenase / alcohol dehydrogenase: CFN77_01520.
D-Gluconic acid <=> 6-Phospho-D-gluconate. ATP + D-Gluconic acid <=> ADP + 6-Phospho-D-gluconate (R01737, EC 2.7.1.12). Catalysed by gluconokinase: gntK (CFN77_19010).
D-Gluconic acid <=> 2-Keto-D-gluconic acid. D-Gluconic acid + NADP+ <=> 2-Keto-D-gluconic acid + NADPH + H+ (R01739, EC 1.1.1.215). Catalysed by glyoxylate/hydroxypyruvate/2-ketogluconate reductase: CFN77_16590.
2-Dehydro-3-deoxy-D-gluconate <=> (4S)-4,6-Dihydroxy-2,5-dioxohexanoate. 2-Dehydro-3-deoxy-D-gluconate + NAD+ <=> (4S)-4,6-Dihydroxy-2,5-dioxohexanoate + NADH + H+ (R01542, EC 1.1.1.127). Catalysed by 2-dehydro-3-deoxy-D-gluconate 5-dehydrogenase: kduD (CFN77_17230).
L-Aspartate 4-semialdehyde <=> (2S,4S)-4-Hydroxy-2,3,4,5-tetrahydrodipicolinate. L-Aspartate 4-semialdehyde + Pyruvate <=> (2S,4S)-4-Hydroxy-2,3,4,5-tetrahydrodipicolinate + H2O (R10147, EC 4.3.3.7). Catalysed by 4-hydroxy-tetrahydrodipicolinate synthase: CFN77_01860, dapA (CFN77_08735), dapA (CFN77_15970).
L-2,4-Diaminobutanoate <=> 1,3-Diaminopropane. L-2,4-Diaminobutanoate <=> 1,3-Diaminopropane + CO2 (R07650, EC 4.1.1.86). Catalysed by L-2,4-diaminobutyrate decarboxylase: CFN77_03815, CFN77_05445.
3-Hydroxypimeloyl-CoA <=> 3-Oxopimeloyl-CoA. 3-Hydroxypimeloyl-CoA + NAD+ <=> 3-Oxopimeloyl-CoA + NADH + H+ (R05305, EC 1.1.1.35). Catalysed by 3-hydroxyacyl-CoA dehydrogenase: CFN77_15795.
3-Oxopimeloyl-CoA <=> Glutaryl-CoA. 3-Oxopimeloyl-CoA + CoA <=> Glutaryl-CoA + Acetyl-CoA (R05586, EC 2.3.1.16). Catalysed by acetyl-CoA acyltransferase: CFN77_15790.
Ammonia <=> L-Glutamine. ATP + L-Glutamate + Ammonia <=> ADP + Orthophosphate + L-Glutamine (R00253, EC 6.3.1.2). Catalysed by glutamine synthetase: glnA (CFN77_09025).
Acrylic acid <=> Acrylamide. Acrylic acid + Ammonia <=> Acrylamide + H2O (R05551, EC 3.5.1.4). Catalysed by amidase: CFN77_01505.
3'-Phosphoadenylyl sulfate <=> Adenylyl sulfate. 3'-Phosphoadenylyl sulfate + H2O <=> Adenylyl sulfate + Orthophosphate (R00508, EC 3.1.3.7). Catalysed by bifunctional oligoribonuclease and PAP phosphatase NrnA: CFN77_13810.
O-Succinyl-L-homoserine + Hydrogen sulfide <=> L-Homocysteine + Succinate (R01288, EC 2.5.1.48). Catalysed by cystathionine gamma-synthase: CFN77_05925.
D-Glucose 1-phosphate <=> UDP-glucose. UTP + D-Glucose 1-phosphate <=> Diphosphate + UDP-glucose (R00289, EC 2.7.7.9). Catalysed by UTP--glucose-1-phosphate uridylyltransferase: galU (CFN77_09720), galU (CFN77_17120).
UDP-glucose <=> UDP-glucuronate. UDP-glucose + H2O + 2 NAD+ <=> UDP-glucuronate + 2 NADH + 2 H+ (R00286, EC 1.1.1.22). Catalysed by UDPglucose 6-dehydrogenase: CFN77_17065, CFN77_17380.
Ethanol <=> Acetaldehyde. Ethanol + NADP+ <=> Acetaldehyde + NADPH + H+ (R00746, EC 1.1.1.2). Catalysed by alcohol dehydrogenase (NADP+): CFN77_02745.
Ethanol <=> Acetaldehyde. Ethanol + NAD+ <=> Acetaldehyde + NADH + H+ (R00754, EC 1.1.1.1). Catalysed by S-(hydroxymethyl)glutathione dehydrogenase / alcohol dehydrogenase: CFN77_01520.
D-Fructose 1-phosphate <=> Glycerone phosphate. D-Fructose 1-phosphate <=> Glycerone phosphate + D-Glyceraldehyde (R02568, EC 4.1.2.13). Catalysed by fructose-bisphosphate aldolase, class II: CFN77_17770.
beta-D-Glucose <=> D-Glucono-1,5-lactone. beta-D-Glucose + NAD+ <=> D-Glucono-1,5-lactone + NADH + H+ (R01520, EC 1.1.1.47). Catalysed by glucose 1-dehydrogenase: CFN77_01640, CFN77_11380.
beta-D-Glucose <=> D-Glucono-1,5-lactone. beta-D-Glucose + NADP+ <=> D-Glucono-1,5-lactone + NADPH + H+ (R01521, EC 1.1.1.47). Catalysed by glucose 1-dehydrogenase: CFN77_01640, CFN77_11380.
beta-D-Glucose <=> beta-D-Glucose 6-phosphate. ATP + beta-D-Glucose <=> ADP + beta-D-Glucose 6-phosphate (R01600, EC 2.7.1.2). Catalysed by glucokinase: CFN77_11850.
alpha-D-Glucose <=> alpha-D-Glucose 6-phosphate. ATP + alpha-D-Glucose <=> ADP + alpha-D-Glucose 6-phosphate (R01786, EC 2.7.1.2). Catalysed by glucokinase: CFN77_11850.
D-Glucose 1-phosphate <=> alpha-D-Glucose 6-phosphate (R00959, EC 5.4.2.2). Catalysed by phosphoglucomutase: CFN77_04730.
Butanoyl-CoA <=> Crotonoyl-CoA. Butanoyl-CoA + FAD <=> FADH2 + Crotonoyl-CoA (R01175, EC 1.3.8.1). Catalysed by butyryl-CoA dehydrogenase: CFN77_17805.
Benzoyl phosphate <=> Benzoate. Benzoyl phosphate + H2O <=> Benzoate + Orthophosphate (R01421, EC 3.6.1.7). Catalysed by acylphosphatase: CFN77_03765.
D-Glucuronate <=> D-Fructuronate (R01482, EC 5.3.1.12). Catalysed by glucuronate isomerase: CFN77_16010.
L-Homoserine <=> O-Phospho-L-homoserine. ATP + L-Homoserine <=> ADP + O-Phospho-L-homoserine (R01771, EC 2.7.1.39). Catalysed by homoserine kinase: CFN77_15510.
O-Phospho-L-homoserine <=> L-Threonine. O-Phospho-L-homoserine + H2O <=> L-Threonine + Orthophosphate (R01466, EC 4.2.3.1). Catalysed by threonine synthase: CFN77_09385, CFN77_15515.
L-Homoserine <=> L-Aspartate 4-semialdehyde. L-Homoserine + NAD+ <=> L-Aspartate 4-semialdehyde + NADH + H+ (R01773, EC 1.1.1.3). Catalysed by homoserine dehydrogenase: CFN77_15520.
L-Homoserine <=> L-Aspartate 4-semialdehyde. L-Homoserine + NADP+ <=> L-Aspartate 4-semialdehyde + NADPH + H+ (R01775, EC 1.1.1.3). Catalysed by homoserine dehydrogenase: CFN77_15520.
L-Homoserine <=> O-Succinyl-L-homoserine. Succinyl-CoA + L-Homoserine <=> CoA + O-Succinyl-L-homoserine (R01777, EC 2.3.1.46). Catalysed by homoserine O-succinyltransferase/O-acetyltransferase: metA (CFN77_10360).
Pectin <=> Pectate. Pectin + n H2O <=> n Methanol + Pectate (R02362, EC 3.1.1.11). Catalysed by pectinesterase: CFN77_09770.
Pectate <=> 4-(4-Deoxy-alpha-D-gluc-4-enuronosyl)-D-galacturonate. Pectate <=> 4-(4-Deoxy-alpha-D-gluc-4-enuronosyl)-D-galacturonate + Pectate (R02361, EC 4.2.2.2). Catalysed by pectate lyase: CFN77_18555.
(S)-Lactate <=> Pyruvate. (S)-Lactate + NAD+ <=> Pyruvate + NADH + H+ (R00703, EC 1.1.1.27). Catalysed by L-lactate dehydrogenase: CFN77_01740.
N-Succinyl-LL-2,6-diaminoheptanedioate <=> LL-2,6-Diaminoheptanedioate. N-Succinyl-LL-2,6-diaminoheptanedioate + H2O <=> Succinate + LL-2,6-Diaminoheptanedioate (R02734, EC 3.5.1.18). Catalysed by succinyl-diaminopimelate desuccinylase: pepV (CFN77_14210).
LL-2,6-Diaminoheptanedioate <=> meso-2,6-Diaminoheptanedioate (R02735, EC 5.1.1.7). Catalysed by diaminopimelate epimerase: CFN77_15475.
meso-2,6-Diaminoheptanedioate <=> L-Lysine. meso-2,6-Diaminoheptanedioate <=> L-Lysine + CO2 (R00451, EC 4.1.1.20). Catalysed by diaminopimelate decarboxylase: CFN77_08680, lysA (CFN77_11095).
D-Fructose <=> D-Fructose 1-phosphate. Protein N(pi)-phospho-L-histidine + D-Fructose <=> Protein histidine + D-Fructose 1-phosphate (R03232, EC 2.7.1.202). Catalysed by fructose PTS system EIIA component: CFN77_01420, CFN77_09550; fructose PTS system EIIB component: CFN77_01415; fructose PTS system EIIBC or EIIC component: CFN77_01410, CFN77_07335, CFN77_09555.
2-Carboxy-2,5-dihydro-5-oxofuran-2-acetate <=> 2-Oxo-2,3-dihydrofuran-5-acetate. 2-Carboxy-2,5-dihydro-5-oxofuran-2-acetate <=> 2-Oxo-2,3-dihydrofuran-5-acetate + CO2 (R03470, EC 4.1.1.44). Catalysed by 4-carboxymuconolactone decarboxylase: CFN77_03135.
D-Allose 6-phosphate <=> D-Allulose 6-phosphate (R09030, EC 5.3.1.6). Catalysed by ribose 5-phosphate isomerase B: rpiB.
D-Allulose 6-phosphate <=> D-Fructose 6-phosphate (R09031, EC 5.1.3.-). Catalysed by D-allulose-6-phosphate 3-epimerase: CFN77_09495.
3-Hydroxy-3-(4-methylpent-3-en-1-yl)glutaryl-CoA <=> 7-Methyl-3-oxo-6-octenoyl-CoA. 3-Hydroxy-3-(4-methylpent-3-en-1-yl)glutaryl-CoA <=> 7-Methyl-3-oxo-6-octenoyl-CoA + Acetate (R08090, EC 4.1.3.4). Catalysed by hydroxymethylglutaryl-CoA lyase: CFN77_09630.
7-Methyl-3-oxo-6-octenoyl-CoA <=> 5-Methylhex-4-enoyl-CoA + Acetyl-CoA. 7-Methyl-3-oxo-6-octenoyl-CoA + CoA <=> 5-Methylhex-4-enoyl-CoA + Acetyl-CoA (R08091, EC 2.3.1.16). Catalysed by acetyl-CoA acyltransferase: CFN77_15790.
5-Methyl-3-oxo-4-hexenoyl-CoA <=> 3-Methylcrotonyl-CoA. 5-Methyl-3-oxo-4-hexenoyl-CoA + CoA <=> 3-Methylcrotonyl-CoA + Acetyl-CoA (R08095, EC 2.3.1.16). Catalysed by acetyl-CoA acyltransferase: CFN77_15790.
O-Phospho-L-serine <=> 3-Phosphonooxypyruvate. O-Phospho-L-serine + 2-Oxoglutarate <=> 3-Phosphonooxypyruvate + L-Glutamate (R04173, EC 2.6.1.52). Catalysed by phosphoserine aminotransferase: serC (CFN77_05050).
2,3,4,5-Tetrahydrodipicolinate <=> (2S,4S)-4-Hydroxy-2,3,4,5-tetrahydrodipicolinate. 2,3,4,5-Tetrahydrodipicolinate + NAD+ + H2O <=> (2S,4S)-4-Hydroxy-2,3,4,5-tetrahydrodipicolinate + NADH + H+ (R04198, EC 1.17.1.8). Catalysed by 4-hydroxy-tetrahydrodipicolinate reductase: CFN77_10635.
2,3,4,5-Tetrahydrodipicolinate <=> (2S,4S)-4-Hydroxy-2,3,4,5-tetrahydrodipicolinate. 2,3,4,5-Tetrahydrodipicolinate + NADP+ + H2O <=> (2S,4S)-4-Hydroxy-2,3,4,5-tetrahydrodipicolinate + NADPH + H+ (R04199, EC 1.17.1.8). Catalysed by 4-hydroxy-tetrahydrodipicolinate reductase: CFN77_10635.
N-Succinyl-LL-2,6-diaminoheptanedioate <=> N-Succinyl-2-L-amino-6-oxoheptanedioate. N-Succinyl-LL-2,6-diaminoheptanedioate + 2-Oxoglutarate <=> N-Succinyl-2-L-amino-6-oxoheptanedioate + L-Glutamate (R04475, EC 2.6.1.17). Catalysed by acetylornithine/N-succinyldiaminopimelate aminotransferase: CFN77_05575.
3-Sulfocatechol <=> 2-Hydroxymuconate. 3-Sulfocatechol + Oxygen + H2O <=> 2-Hydroxymuconate + Sulfite (R07795, EC 1.13.11.2). Catalysed by catechol 2,3-dioxygenase: CFN77_18635.
Parathion <=> Paraoxon. Parathion + [Reduced NADPH---hemoprotein reductase] + Oxygen <=> Paraoxon + [Oxidized NADPH---hemoprotein reductase] + Sulfur + H2O (R05259, EC 1.14.14.1). Catalysed by cytochrome P450 / NADPH-cytochrome P450 reductase: CFN77_09200.
Chloroacetaldehyde <=> Chloroacetic acid. Chloroacetaldehyde + NAD+ + H2O <=> Chloroacetic acid + NADH + H+ (R05286, EC 1.2.1.3). Catalysed by aldehyde dehydrogenase (NAD+): CFN77_09595, CFN77_10025, CFN77_18185.
trans-3-Chloro-2-propene-1-ol <=> trans-3-Chloroallyl aldehyde. trans-3-Chloro-2-propene-1-ol + NAD+ <=> trans-3-Chloroallyl aldehyde + NADH + H+ (R05233, EC 1.1.1.1). Catalysed by S-(hydroxymethyl)glutathione dehydrogenase / alcohol dehydrogenase: CFN77_01520.
trans-3-Chloroallyl aldehyde <=> trans-3-Chloroacrylic acid. trans-3-Chloroallyl aldehyde + H2O <=> trans-3-Chloroacrylic acid + 2 H+ (R05237, EC 1.2.1.3). Catalysed by aldehyde dehydrogenase (NAD+): CFN77_09595, CFN77_10025, CFN77_18185.
cis-3-Chloro-2-propene-1-ol <=> cis-3-Chloroallyl aldehyde. cis-3-Chloro-2-propene-1-ol + NAD+ <=> cis-3-Chloroallyl aldehyde + NADH + H+ (R05234, EC 1.1.1.1). Catalysed by S-(hydroxymethyl)glutathione dehydrogenase / alcohol dehydrogenase: CFN77_01520.
cis-3-Chloroallyl aldehyde <=> cis-3-Chloroacrylic acid. cis-3-Chloroallyl aldehyde + H2O <=> cis-3-Chloroacrylic acid + 2 H+ (R05238, EC 1.2.1.3). Catalysed by aldehyde dehydrogenase (NAD+): CFN77_09595, CFN77_10025, CFN77_18185.
3-Vinylcatechol <=> 2-Hydroxy-6-oxoocta-2,4,7-trienoate. 3-Vinylcatechol + Oxygen <=> 2-Hydroxy-6-oxoocta-2,4,7-trienoate (R05404, EC 1.13.11.2). Catalysed by catechol 2,3-dioxygenase: CFN77_18635.
Benzoylacetyl-CoA <=> Benzoyl-CoA. Benzoylacetyl-CoA + CoA <=> Benzoyl-CoA + Acetyl-CoA (R05506, EC 2.3.1.16). Catalysed by acetyl-CoA acyltransferase: CFN77_15790.
4-Chlorocatechol <=> 5-Chloro-2-hydroxymuconic semialdehyde. 4-Chlorocatechol + Oxygen <=> 5-Chloro-2-hydroxymuconic semialdehyde (R05406, EC 1.13.11.2). Catalysed by catechol 2,3-dioxygenase: CFN77_18635.
D-Mannonate <=> 2-Dehydro-3-deoxy-D-gluconate. D-Mannonate <=> 2-Dehydro-3-deoxy-D-gluconate + H2O (R05606, EC 4.2.1.8). Catalysed by mannonate dehydratase: uxuA (CFN77_18675).
1-Hydroxymethylnaphthalene <=> 1-Naphthaldehyde. 1-Hydroxymethylnaphthalene + NAD+ <=> 1-Naphthaldehyde + NADH + H+ (R06917, EC 1.1.1.1). Catalysed by S-(hydroxymethyl)glutathione dehydrogenase / alcohol dehydrogenase: CFN77_01520.
(2-Naphthyl)methanol <=> 2-Naphthaldehyde. (2-Naphthyl)methanol + NAD+ <=> 2-Naphthaldehyde + NADH + H+ (R06927, EC 1.1.1.1). Catalysed by S-(hydroxymethyl)glutathione dehydrogenase / alcohol dehydrogenase: CFN77_01520.
2-Phenylacetamide <=> Phenylacetic acid. 2-Phenylacetamide + H2O <=> Phenylacetic acid + Ammonia (R02540, EC 3.5.1.4). Catalysed by amidase: CFN77_01505.
3-Hydroxy-5-oxohexanoate <=> 3-Hydroxy-5-oxohexanoyl-CoA. 3-Hydroxy-5-oxohexanoate + Acetyl-CoA <=> 3-Hydroxy-5-oxohexanoyl-CoA + Acetate (R07832, EC 2.8.3.8). Catalysed by acetate CoA/acetoacetate CoA-transferase alpha subunit: CFN77_03350; acetate CoA/acetoacetate CoA-transferase beta subunit: CFN77_03355.
Benzamide <=> Benzoate. Benzamide + H2O <=> Benzoate + Ammonia (R05590, EC 3.5.1.4). Catalysed by amidase: CFN77_01505.
scyllo-Inositol <=> 2,4,6/3,5-Pentahydroxycyclohexanone. scyllo-Inositol + NADP+ <=> 2,4,6/3,5-Pentahydroxycyclohexanone + NADPH + H+ (R09954, EC 1.1.1.-). Catalysed by scyllo-inositol 2-dehydrogenase (NADP+): CFN77_15040, CFN77_18980.
Methanesulfonic acid <=> Sulfite. Methanesulfonic acid + Reduced FMN + Oxygen <=> FMN + Sulfite + H2O + Formaldehyde (R10206, EC 1.14.14.34, 1.14.14.5). Catalysed by FMN reductase: ssuE (CFN77_17935); alkanesulfonate monooxygenase: ssuD (CFN77_04515).
3,24-Dioxocholest-4-en-26-oyl-CoA <=> 3-Oxochol-4-en-24-oyl-CoA. 3,24-Dioxocholest-4-en-26-oyl-CoA + CoA <=> 3-Oxochol-4-en-24-oyl-CoA + Propanoyl-CoA (R13467, EC 2.3.1.16). Catalysed by acetyl-CoA acyltransferase: CFN77_15790.
3,22-Dioxochol-4-en-24-oyl-CoA <=> 3-Oxopregnene-20-carboxyl-CoA. 3,22-Dioxochol-4-en-24-oyl-CoA + CoA <=> 3-Oxopregnene-20-carboxyl-CoA + Acetyl-CoA (R13471, EC 2.3.1.16). Catalysed by acetyl-CoA acyltransferase: CFN77_15790.
3-[(3aS,4S,5R,7aS)-5-Hydroxy-7a-methyl-1-oxooctahydro-1H-inden-4-yl]-3-oxopropanoyl-CoA <=> (3aS,4S,5R,7aS)-5-Hydroxy-7a-methyl-1-oxooctahydro-1H-indene-4-carboxyl-CoA + Acetyl-CoA. 3-[(3aS,4S,5R,7aS)-5-Hydroxy-7a-methyl-1-oxooctahydro-1H-inden-4-yl]-3-oxopropanoyl-CoA + CoA <=> (3aS,4S,5R,7aS)-5-Hydroxy-7a-methyl-1-oxooctahydro-1H-indene-4-carboxyl-CoA + Acetyl-CoA (R13479, EC 2.3.1.16). Catalysed by acetyl-CoA acyltransferase: CFN77_15790.
9-Carboxy-6-methyl-3,7-dioxononanoyl-CoA <=> 7-Carboxy-4-methyl-5-oxoheptanoyl-CoA. 9-Carboxy-6-methyl-3,7-dioxononanoyl-CoA + CoA <=> 7-Carboxy-4-methyl-5-oxoheptanoyl-CoA + Acetyl-CoA (R13483, EC 2.3.1.16). Catalysed by acetyl-CoA acyltransferase: CFN77_15790.

## Other genes on the map
CFN77_17225: 5-dehydro-4-deoxy-D-glucuronate isomerase [K01815; EC 5.3.1.17]

## Modules complete in this genome
Formaldehyde assimilation, ribulose monophosphate pathway (M00345)
Pentose phosphate pathway (Pentose phosphate cycle) (M00004)
Pentose phosphate pathway, oxidative phase, glucose-6P => ribulose-5P (M00006)
Pentose phosphate pathway, non-oxidative phase, fructose-6P => ribose-5P (M00007)
Assimilatory sulfate reduction, sulfate => H2S (M00176)
Assimilatory nitrate reduction, nitrate => ammonia (M00531)
Galacturonate degradation, bacteria, galacturonate => pyruvate + glyceraldehyde-3P (M00631)
Phosphate acetyltransferase-acetate kinase pathway, acetyl-CoA => acetate (M00579)
Methylcitrate cycle (M00982)
